Chloroalkane and chloroalkene degradation - Yersinia pestis Harbin35
KEGG pathway ypj00625
Organism: Yersinia pestis Harbin35 (Prokaryotes > Bacteria > Enterobacteria > Yersinia)
Genes are placed on KEGG's reference pathway by orthology. The organism may not use every step.
Class: Metabolism > Xenobiotics biodegradation and metabolism

[Reactions]
- trans-3-Chloro-2-propene-1-ol => trans-3-Chloroallyl aldehyde. trans-3-Chloro-2-propene-1-ol + NAD+ <=> trans-3-Chloroallyl aldehyde + NADH + H+ (R05233, EC 1.1.1.1). Catalysed by S-(hydroxymethyl)glutathione dehydrogenase / alcohol dehydrogenase: CH55_1035; acetaldehyde dehydrogenase / alcohol dehydrogenase: adhE (CH55_271); alcohol dehydrogenase: fucO (CH55_3437).
- cis-3-Chloro-2-propene-1-ol => cis-3-Chloroallyl aldehyde. cis-3-Chloro-2-propene-1-ol + NAD+ <=> cis-3-Chloroallyl aldehyde + NADH + H+ (R05234, EC 1.1.1.1). Catalysed by S-(hydroxymethyl)glutathione dehydrogenase / alcohol dehydrogenase: CH55_1035; acetaldehyde dehydrogenase / alcohol dehydrogenase: adhE; alcohol dehydrogenase: fucO.
